# Biosynthesis of secondary metabolites - Microbulbifer sp. THAF38 (part 1 of 3)
KEGG pathway mict01110
Organism: Microbulbifer sp. THAF38 (Prokaryotes > Bacteria > other Gammaproteobacteria > Microbulbifer)
Projected from a reference pathway through KEGG orthologs, so not all of it need apply to this organism.
Class: Pathway map

## Valine/isoleucine biosynthesis, pyruvate => valine / 2-oxobutanoate => isoleucine (module M00019, complete in this genome)
Step 1: Pyruvate <=> (S)-2-Acetolactate. (S)-2-Acetolactate + CO2 <=> 2 Pyruvate (R00226, EC 2.2.1.6). Catalysed by acetolactate synthase I/II/III large subunit: ilvI (FIU95_02780), alsS (FIU95_06035), budB (FIU95_09505), aruI (FIU95_14295); acetolactate synthase I/III small subunit: ilvH (FIU95_02785).
Step 2: (S)-2-Acetolactate <=> 3-Hydroxy-3-methyl-2-oxobutanoic acid (R05071, EC 1.1.1.86). Catalysed by ketol-acid reductoisomerase: ilvC (FIU95_02790).
Step 3: 3-Hydroxy-3-methyl-2-oxobutanoic acid <=> (R)-2,3-Dihydroxy-3-methylbutanoate. (R)-2,3-Dihydroxy-3-methylbutanoate + NADP+ <=> 3-Hydroxy-3-methyl-2-oxobutanoic acid + NADPH + H+ (R04440, EC 1.1.1.86). Catalysed by ketol-acid reductoisomerase: ilvC.
Alternative to steps 2-3: (S)-2-Acetolactate => (R)-2,3-Dihydroxy-3-methylbutanoate. (R)-2,3-Dihydroxy-3-methylbutanoate + NADP+ <=> (S)-2-Acetolactate + NADPH + H+ (R04439, EC 1.1.1.86). Catalysed by ketol-acid reductoisomerase: ilvC.
Step 4: (R)-2,3-Dihydroxy-3-methylbutanoate <=> 3-Methyl-2-oxobutanoic acid. (R)-2,3-Dihydroxy-3-methylbutanoate <=> 3-Methyl-2-oxobutanoic acid + H2O (R04441, EC 4.2.1.9). Catalysed by dihydroxy-acid dehydratase: ilvD (FIU95_19055).
Step 5: 3-Methyl-2-oxobutanoic acid <=> L-Valine. L-Valine + 2-Oxoglutarate <=> 3-Methyl-2-oxobutanoic acid + L-Glutamate (R01214, EC 2.6.1.42). Catalysed by branched-chain amino acid aminotransferase: ilvE1 (FIU95_03350), ilvE2 (FIU95_19010).
Step 6: New starting compound: 2-Oxobutanoate <=> (S)-2-Aceto-2-hydroxybutanoate. Pyruvate + 2-Oxobutanoate <=> (S)-2-Aceto-2-hydroxybutanoate + CO2 (R08648, EC 2.2.1.6). Catalysed by acetolactate synthase I/II/III large subunit: ilvI, alsS, budB, aruI; acetolactate synthase I/III small subunit: ilvH.
Step 7: (S)-2-Aceto-2-hydroxybutanoate <=> (R)-3-Hydroxy-3-methyl-2-oxopentanoate (R05069, EC 1.1.1.86). Catalysed by ketol-acid reductoisomerase: ilvC.
Step 8: (R)-3-Hydroxy-3-methyl-2-oxopentanoate <=> (R)-2,3-Dihydroxy-3-methylpentanoate. (R)-2,3-Dihydroxy-3-methylpentanoate + NADP+ <=> (R)-3-Hydroxy-3-methyl-2-oxopentanoate + NADPH + H+ (R05068, EC 1.1.1.86). Catalysed by ketol-acid reductoisomerase: ilvC.
Step 9: (R)-2,3-Dihydroxy-3-methylpentanoate <=> (S)-3-Methyl-2-oxopentanoic acid. (R)-2,3-Dihydroxy-3-methylpentanoate <=> (S)-3-Methyl-2-oxopentanoic acid + H2O (R05070, EC 4.2.1.9). Catalysed by dihydroxy-acid dehydratase: ilvD.
Step 10: (S)-3-Methyl-2-oxopentanoic acid <=> L-Isoleucine. L-Isoleucine + 2-Oxoglutarate <=> (S)-3-Methyl-2-oxopentanoic acid + L-Glutamate (R02199, EC 2.6.1.42). Catalysed by branched-chain amino acid aminotransferase: ilvE1, ilvE2.

## Histidine biosynthesis, PRPP => histidine (module M00026, complete in this genome)
Step 1: 5-Phospho-alpha-D-ribose 1-diphosphate <=> 1-(5-Phospho-D-ribosyl)-ATP. 1-(5-Phospho-D-ribosyl)-ATP + Diphosphate <=> ATP + 5-Phospho-alpha-D-ribose 1-diphosphate (R01071, EC 2.4.2.17). Catalysed by ATP phosphoribosyltransferase: hisG (FIU95_15805); ATP phosphoribosyltransferase regulatory subunit: hisZ (FIU95_01180).
Step 2: 1-(5-Phospho-D-ribosyl)-ATP <=> Phosphoribosyl-AMP. 1-(5-Phospho-D-ribosyl)-ATP + H2O <=> Phosphoribosyl-AMP + Diphosphate (R04035, EC 3.6.1.31). Catalysed by phosphoribosyl-ATP pyrophosphohydrolase: hisE (FIU95_20390).
Step 3: Phosphoribosyl-AMP <=> 5-(5-Phospho-D-ribosylaminoformimino)-1-(5-phosphoribosyl)-imidazole-4-carboxamide. Phosphoribosyl-AMP + H2O <=> 5-(5-Phospho-D-ribosylaminoformimino)-1-(5-phosphoribosyl)-imidazole-4-carboxamide (R04037, EC 3.5.4.19). Catalysed by phosphoribosyl-AMP cyclohydrolase: FIU95_20395.
Step 4: 5-(5-Phospho-D-ribosylaminoformimino)-1-(5-phosphoribosyl)-imidazole-4-carboxamide <=> N-(5'-Phospho-D-1'-ribulosylformimino)-5-amino-1-(5''-phospho-D-ribosyl)-4-imidazolecarboxamide (R04640, EC 5.3.1.16). Catalysed by phosphoribosylformimino-5-aminoimidazole carboxamide ribotide isomerase: hisA (FIU95_20140).
Step 5: N-(5'-Phospho-D-1'-ribulosylformimino)-5-amino-1-(5''-phospho-D-ribosyl)-4-imidazolecarboxamide <=> D-erythro-1-(Imidazol-4-yl)glycerol 3-phosphate. N-(5'-Phospho-D-1'-ribulosylformimino)-5-amino-1-(5''-phospho-D-ribosyl)-4-imidazolecarboxamide + L-Glutamine <=> D-erythro-1-(Imidazol-4-yl)glycerol 3-phosphate + 1-(5'-Phosphoribosyl)-5-amino-4-imidazolecarboxamide + L-Glutamate (R04558, EC 4.3.2.10). Catalysed by imidazole glycerol-phosphate synthase subunit HisF: hisF (FIU95_20135); imidazole glycerol-phosphate synthase subunit HisH: hisH1 (FIU95_20145).
Step 6: D-erythro-1-(Imidazol-4-yl)glycerol 3-phosphate <=> 3-(Imidazol-4-yl)-2-oxopropyl phosphate. D-erythro-1-(Imidazol-4-yl)glycerol 3-phosphate <=> 3-(Imidazol-4-yl)-2-oxopropyl phosphate + H2O (R03457, EC 4.2.1.19). Catalysed by imidazoleglycerol-phosphate dehydratase: hisB (FIU95_20150).
Step 7: 3-(Imidazol-4-yl)-2-oxopropyl phosphate <=> L-Histidinol phosphate. L-Histidinol phosphate + 2-Oxoglutarate <=> 3-(Imidazol-4-yl)-2-oxopropyl phosphate + L-Glutamate (R03243, EC 2.6.1.9). Catalysed by histidinol-phosphate aminotransferase: hisC (FIU95_17675).
Step 8: L-Histidinol phosphate <=> L-Histidinol. L-Histidinol phosphate + H2O <=> L-Histidinol + Orthophosphate (R03013, EC 3.1.3.15). Catalysed by histidinol-phosphatase: serB2 (FIU95_19140).
Step 9: L-Histidinol <=> L-Histidinal. L-Histidinol + NAD+ <=> L-Histidinal + NADH + H+ (R03012, EC 1.1.1.23). Catalysed by histidinol dehydrogenase: hisD (FIU95_15800).
Step 10: L-Histidinal <=> L-Histidine. L-Histidinal + H2O + NAD+ <=> L-Histidine + NADH + H+ (R01163, EC 1.1.1.23). Catalysed by histidinol dehydrogenase: hisD.

## Heme biosynthesis, plants and bacteria, glutamate => heme (module M00121, complete in this genome)
Step 1: L-Glutamate <=> L-Glutamyl-tRNA(Glu). tRNA(Glu) + L-Glutamate + ATP <=> L-Glutamyl-tRNA(Glu) + Diphosphate + AMP (R05578, EC 6.1.1.17). Catalysed by glutamyl-tRNA synthetase: gltX (FIU95_04140).
Step 2: L-Glutamyl-tRNA(Glu) <=> (S)-4-Amino-5-oxopentanoate. L-Glutamyl-tRNA(Glu) + NADPH + H+ <=> (S)-4-Amino-5-oxopentanoate + tRNA(Glu) + NADP+ (R04109, EC 1.2.1.70). Catalysed by glutamyl-tRNA reductase: hemA (FIU95_15995).
Step 3: (S)-4-Amino-5-oxopentanoate <=> 5-Aminolevulinate. 5-Aminolevulinate <=> (S)-4-Amino-5-oxopentanoate (R02272, EC 5.4.3.8). Catalysed by glutamate-1-semialdehyde 2,1-aminomutase: hemL (FIU95_02160).
Step 4: 5-Aminolevulinate <=> Porphobilinogen. 2 5-Aminolevulinate <=> Porphobilinogen + 2 H2O (R00036, EC 4.2.1.24). Catalysed by porphobilinogen synthase: hemB (FIU95_02145).
Step 5: Porphobilinogen <=> Hydroxymethylbilane. 4 Porphobilinogen + H2O <=> Hydroxymethylbilane + 4 Ammonia (R00084, EC 2.5.1.61). Catalysed by hydroxymethylbilane synthase: hemC (FIU95_00995).
Step 6: Hydroxymethylbilane <=> Uroporphyrinogen III. Hydroxymethylbilane <=> Uroporphyrinogen III + H2O (R03165, EC 4.2.1.75). Catalysed by uroporphyrinogen-III synthase: hemD (FIU95_00990).
Step 7: Uroporphyrinogen III <=> Coproporphyrinogen III. Uroporphyrinogen III <=> Coproporphyrinogen III + 4 CO2 (R03197, EC 4.1.1.37). Catalysed by uroporphyrinogen decarboxylase: hemE (FIU95_01100).
Step 8: Coproporphyrinogen III <=> Protoporphyrinogen IX. Coproporphyrinogen III + Oxygen <=> Protoporphyrinogen IX + 2 CO2 + 2 H2O (R03220, EC 1.3.3.3). Catalysed by coproporphyrinogen III oxidase: hemF (FIU95_00155). Alternatively: Coproporphyrinogen III + 2 S-Adenosyl-L-methionine <=> Protoporphyrinogen IX + 2 CO2 + 2 L-Methionine + 2 5'-Deoxyadenosine (R06895, EC 1.3.98.3). Catalysed by oxygen-independent coproporphyrinogen III oxidase: hemN2 (FIU95_17855).
Step 9: Protoporphyrinogen IX => Protoporphyrin. Protoporphyrinogen IX + 3 Acceptor <=> Protoporphyrin + 3 Reduced acceptor (R12605, EC 1.3.99.-). Catalysed by protoporphyrinogen IX oxidase: FIU95_02170.
Step 10: Protoporphyrin <=> Heme. Protoporphyrin + Fe2+ <=> Heme + 2 H+ (R00310, EC 4.98.1.1). Catalysed by protoporphyrin/coproporphyrin ferrochelatase: hemH (FIU95_06755).

## Ubiquinone biosynthesis, prokaryotes, chorismate (+ polyprenyl-PP) => ubiquinol (module M00117, complete in this genome)
Step 1: Chorismate <=> 4-Hydroxybenzoate. 4-Hydroxybenzoate + Pyruvate <=> Chorismate (R01302, EC 4.1.3.40). Catalysed by chorismate lyase: ubiC (FIU95_20740).
Step 2: 4-Hydroxybenzoate + all-trans-Polyprenyl diphosphate <=> 4-Hydroxy-3-polyprenylbenzoate. all-trans-Polyprenyl diphosphate + 4-Hydroxybenzoate <=> 4-Hydroxy-3-polyprenylbenzoate + Diphosphate (R05000, EC 2.5.1.39). Catalysed by 4-hydroxybenzoate polyprenyltransferase: ubiA (FIU95_20745).
Step 3: 4-Hydroxy-3-polyprenylbenzoate <=> 2-Polyprenylphenol. 2-Polyprenylphenol + CO2 <=> 4-Hydroxy-3-polyprenylbenzoate (R04985, EC 4.1.1.98). Catalysed by 4-hydroxy-3-polyprenylbenzoate decarboxylase: ubiD (FIU95_00950); flavin prenyltransferase: FIU95_16570.
Step 4: 2-Polyprenylphenol <=> 2-Polyprenyl-6-hydroxyphenol. 2-Polyprenylphenol + NADPH + H+ + Oxygen <=> 2-Polyprenyl-6-hydroxyphenol + NADP+ + H2O (R08768, EC 1.14.13.240). Catalysed by 2-polyprenylphenol 6-hydroxylase: ubiI2 (FIU95_19180).
Step 5: 2-Polyprenyl-6-hydroxyphenol <=> 2-Polyprenyl-6-methoxyphenol. 2-Polyprenyl-6-hydroxyphenol + S-Adenosyl-L-methionine <=> 2-Polyprenyl-6-methoxyphenol + S-Adenosyl-L-homocysteine (R08769, EC 2.1.1.222). Catalysed by 2-polyprenyl-6-hydroxyphenyl methylase / 3-demethylubiquinone-9 3-methyltransferase: ubiG (FIU95_07130).
Step 6: 2-Polyprenyl-6-methoxyphenol <=> 2-Methoxy-6-all-trans-polyprenyl-1,4-benzoquinol. 2-Polyprenyl-6-methoxyphenol + Oxygen <=> 2-Methoxy-6-all-trans-polyprenyl-1,4-benzoquinol + H2O (R12658, EC 1.14.13.-). Catalysed by 2-octaprenyl-6-methoxyphenol hydroxylase: ubiH (FIU95_19185).
Step 7: 2-Methoxy-6-all-trans-polyprenyl-1,4-benzoquinol <=> 5-Methoxy-2-methyl-3-(all-trans-polyprenyl)benzene-1,4-diol. S-Adenosyl-L-methionine + 2-Methoxy-6-all-trans-polyprenyl-1,4-benzoquinol <=> S-Adenosyl-L-homocysteine + 5-Methoxy-2-methyl-3-(all-trans-polyprenyl)benzene-1,4-diol (R09737, EC 2.1.1.201). Catalysed by demethylmenaquinone methyltransferase / 2-methoxy-6-polyprenyl-1,4-benzoquinol methylase: ubiE3 (FIU95_20410).
Step 8: 5-Methoxy-2-methyl-3-(all-trans-polyprenyl)benzene-1,4-diol <=> 3-Demethylubiquinol. 5-Methoxy-2-methyl-3-(all-trans-polyprenyl)benzene-1,4-diol + Reduced acceptor + Oxygen <=> 3-Demethylubiquinol + Acceptor + H2O (R12067, EC 1.14.99.60). Catalysed by 3-demethoxyubiquinol 3-hydroxylase: coq7 (FIU95_02060).
Step 9: 3-Demethylubiquinol <=> Ubiquinol. S-Adenosyl-L-methionine + 3-Demethylubiquinol <=> S-Adenosyl-L-homocysteine + Ubiquinol (R12657, EC 2.1.1.64). Catalysed by 2-polyprenyl-6-hydroxyphenyl methylase / 3-demethylubiquinone-9 3-methyltransferase: ubiG.

## Siroheme biosynthesis, glutamyl-tRNA => siroheme (module M00846, complete in this genome)
Step 1: L-Glutamyl-tRNA(Glu) <=> (S)-4-Amino-5-oxopentanoate. Reaction R04109 (hemA), as in step 2 of module M00121.
Step 2: (S)-4-Amino-5-oxopentanoate <=> 5-Aminolevulinate. Reaction R02272 (hemL), as in step 3 of module M00121.
Step 3: 5-Aminolevulinate <=> Porphobilinogen. Reaction R00036 (hemB), as in step 4 of module M00121.
Step 4: Porphobilinogen <=> Hydroxymethylbilane. Reaction R00084 (hemC), as in step 5 of module M00121.
Step 5: Hydroxymethylbilane <=> Uroporphyrinogen III. Reaction R03165 (hemD), as in step 6 of module M00121.
Step 6: Uroporphyrinogen III <=> Precorrin 2. 2 S-Adenosyl-L-methionine + Uroporphyrinogen III <=> 2 S-Adenosyl-L-homocysteine + Precorrin 2 (R03194, EC 2.1.1.107). Catalysed by uroporphyrin-III C-methyltransferase / precorrin-2 dehydrogenase / sirohydrochlorin ferrochelatase: cysG (FIU95_09360); uroporphyrin-III C-methyltransferase: hemX (FIU95_00985).
Step 7: Precorrin 2 <=> Sirohydrochlorin. Precorrin 2 + NAD+ <=> Sirohydrochlorin + NADH + H+ (R03947, EC 1.3.1.76). Catalysed by uroporphyrin-III C-methyltransferase / precorrin-2 dehydrogenase / sirohydrochlorin ferrochelatase: cysG.
Step 8: Sirohydrochlorin <=> Siroheme. Siroheme + 2 H+ <=> Fe2+ + Sirohydrochlorin (R02864, EC 4.99.1.4). Catalysed by uroporphyrin-III C-methyltransferase / precorrin-2 dehydrogenase / sirohydrochlorin ferrochelatase: cysG.

## Shikimate pathway, phosphoenolpyruvate + erythrose-4P => chorismate (module M00022, complete in this genome)
Step 1: Phosphoenolpyruvate + D-Erythrose 4-phosphate <=> 2-Dehydro-3-deoxy-D-arabino-heptonate 7-phosphate. Phosphoenolpyruvate + D-Erythrose 4-phosphate + H2O <=> 2-Dehydro-3-deoxy-D-arabino-heptonate 7-phosphate + Orthophosphate (R01826, EC 2.5.1.54). Catalysed by 3-deoxy-7-phosphoheptulonate synthase: aroF (FIU95_11400), aroH (FIU95_12640).
Step 2: 2-Dehydro-3-deoxy-D-arabino-heptonate 7-phosphate <=> 3-Dehydroquinate. 2-Dehydro-3-deoxy-D-arabino-heptonate 7-phosphate <=> 3-Dehydroquinate + Orthophosphate (R03083, EC 4.2.3.4). Catalysed by 3-dehydroquinate synthase: aroB1 (FIU95_01085).
Step 3: 3-Dehydroquinate <=> 3-Dehydroshikimate. 3-Dehydroquinate <=> 3-Dehydroshikimate + H2O (R03084, EC 4.2.1.10). Catalysed by 3-dehydroquinate dehydratase II: aroQ (FIU95_02105).
Step 4: 3-Dehydroshikimate <=> Shikimate. Shikimate + NADP+ <=> 3-Dehydroshikimate + NADPH + H+ (R02413, EC 1.1.1.25). Catalysed by shikimate dehydrogenase: aroE (FIU95_00165).
Step 5: Shikimate <=> Shikimate 3-phosphate. ATP + Shikimate <=> ADP + Shikimate 3-phosphate (R02412, EC 2.7.1.71). Catalysed by shikimate kinase: aroK1 (FIU95_01080), aroK2 (FIU95_07070).
Step 6: Shikimate 3-phosphate <=> 5-O-(1-Carboxyvinyl)-3-phosphoshikimate. Phosphoenolpyruvate + Shikimate 3-phosphate <=> Orthophosphate + 5-O-(1-Carboxyvinyl)-3-phosphoshikimate (R03460, EC 2.5.1.19). Catalysed by cyclohexadieny/prephenate dehydrogenase / 3-phosphoshikimate 1-carboxyvinyltransferase: aroA (FIU95_07155).
Step 7: 5-O-(1-Carboxyvinyl)-3-phosphoshikimate <=> Chorismate. 5-O-(1-Carboxyvinyl)-3-phosphoshikimate <=> Chorismate + Orthophosphate (R01714, EC 4.2.3.5). Catalysed by chorismate synthase: aroC (FIU95_15015).

## Tryptophan biosynthesis, chorismate => tryptophan (module M00023, complete in this genome)
Step 1: Chorismate <=> Anthranilate. Chorismate + Ammonia <=> Anthranilate + Pyruvate + H2O (R00985, EC 4.1.3.27). Catalysed by anthranilate synthase component I: trpE (FIU95_02025); anthranilate synthase component II: trpG (FIU95_02035). Alternatively: Chorismate + L-Glutamine <=> Anthranilate + Pyruvate + L-Glutamate (R00986, EC 4.1.3.27). Catalysed by anthranilate synthase component I: trpE; anthranilate synthase component II: trpG.
Step 2: Anthranilate <=> N-(5-Phospho-D-ribosyl)anthranilate. N-(5-Phospho-D-ribosyl)anthranilate + Diphosphate <=> Anthranilate + 5-Phospho-alpha-D-ribose 1-diphosphate (R01073, EC 2.4.2.18). Catalysed by anthranilate phosphoribosyltransferase: trpD (FIU95_02040).
Step 3: N-(5-Phospho-D-ribosyl)anthranilate <=> 1-(2-Carboxyphenylamino)-1-deoxy-D-ribulose 5-phosphate (R03509, EC 5.3.1.24). Catalysed by phosphoribosylanthranilate isomerase: trpF (FIU95_14585).
Step 4: 1-(2-Carboxyphenylamino)-1-deoxy-D-ribulose 5-phosphate <=> Indoleglycerol phosphate. 1-(2-Carboxyphenylamino)-1-deoxy-D-ribulose 5-phosphate <=> Indoleglycerol phosphate + CO2 + H2O (R03508, EC 4.1.1.48). Catalysed by indole-3-glycerol phosphate synthase: trpC (FIU95_02045).
Step 5: Indoleglycerol phosphate <=> L-Tryptophan. L-Serine + Indoleglycerol phosphate <=> L-Tryptophan + D-Glyceraldehyde 3-phosphate + H2O (R02722, EC 4.2.1.20). Catalysed by tryptophan synthase alpha chain: trpA (FIU95_14575); tryptophan synthase beta chain: trpB (FIU95_14580).

## Glyoxylate cycle (module M00012, complete in this genome)
Step 1: Acetyl-CoA + Oxaloacetate <=> Citrate. Citrate + CoA <=> Acetyl-CoA + H2O + Oxaloacetate (R00351, EC 2.3.3.1, 2.3.3.5). Catalysed by citrate synthase: gltA3 (FIU95_15295); 2-methylcitrate synthase: prpC (FIU95_10755).
Step 2: Citrate <=> cis-Aconitate. Citrate <=> cis-Aconitate + H2O (R01325, EC 4.2.1.3). Catalysed by aconitate hydratase: dmdA (FIU95_05205); aconitate hydratase 2 / 2-methylisocitrate dehydratase: acnB (FIU95_08175).
Step 3: cis-Aconitate <=> Isocitrate. Isocitrate <=> cis-Aconitate + H2O (R01900, EC 4.2.1.3). Catalysed by aconitate hydratase: dmdA; aconitate hydratase 2 / 2-methylisocitrate dehydratase: acnB.
Step 4: Isocitrate <=> Glyoxylate. Isocitrate <=> Succinate + Glyoxylate (R00479, EC 4.1.3.1). Catalysed by isocitrate/methylisocitrate lyase: FIU95_09205.
Step 5: Acetyl-CoA + Glyoxylate <=> (S)-Malate. (S)-Malate + CoA <=> Acetyl-CoA + H2O + Glyoxylate (R00472, EC 2.3.3.9). Catalysed by malate synthase: glcB (FIU95_09215).
Step 6: (S)-Malate <=> Oxaloacetate. (S)-Malate + NAD+ <=> Oxaloacetate + NADH + H+ (R00342, EC 1.1.1.37). Catalysed by malate dehydrogenase: mdh (FIU95_09085).

## Pantothenate biosynthesis, valine/L-aspartate => pantothenate (module M00119, complete in this genome)
Step 1: L-Valine <=> 3-Methyl-2-oxobutanoic acid. Reaction R01214 (ilvE1, ilvE2), as in step 5 of module M00019.
Step 2: 3-Methyl-2-oxobutanoic acid <=> 2-Dehydropantoate. 5,10-Methylenetetrahydrofolate + 3-Methyl-2-oxobutanoic acid + H2O <=> Tetrahydrofolate + 2-Dehydropantoate (R01226, EC 2.1.2.11). Catalysed by 3-methyl-2-oxobutanoate hydroxymethyltransferase: panB (FIU95_16750).
Step 3: 2-Dehydropantoate <=> (R)-Pantoate. (R)-Pantoate + NADP+ <=> 2-Dehydropantoate + NADPH + H+ (R02472, EC 1.1.1.169). Catalysed by 2-dehydropantoate 2-reductase: panE (FIU95_05520).
Step 4: New starting compound: L-Aspartate <=> beta-Alanine. L-Aspartate <=> beta-Alanine + CO2 (R00489, EC 4.1.1.11, 4.1.1.15). Catalysed by aspartate 1-decarboxylase: panD (FIU95_01465); glutamate decarboxylase: gadB (FIU95_11085).
Step 5: (R)-Pantoate + beta-Alanine <=> Pantothenate. ATP + (R)-Pantoate + beta-Alanine <=> AMP + Diphosphate + Pantothenate (R02473, EC 6.3.2.1). Catalysed by pantoate--beta-alanine ligase: panC (FIU95_01460).

## Leucine biosynthesis, 2-oxoisovalerate => 2-oxoisocaproate (module M00432, complete in this genome)
Step 1: 3-Methyl-2-oxobutanoic acid + Acetyl-CoA <=> alpha-Isopropylmalate. alpha-Isopropylmalate + CoA <=> Acetyl-CoA + 3-Methyl-2-oxobutanoic acid + H2O (R01213, EC 2.3.3.13). Catalysed by 2-isopropylmalate synthase: leuA (FIU95_03165).
Step 2: alpha-Isopropylmalate <=> (2R,3S)-3-Isopropylmalate. alpha-Isopropylmalate <=> 2-Isopropylmaleate + H2O (R03968, EC 4.2.1.33). Catalysed by 3-isopropylmalate/(R)-2-methylmalate dehydratase large subunit: leuC (FIU95_14620); 3-isopropylmalate/(R)-2-methylmalate dehydratase small subunit: leuD1 (FIU95_14615). Then: (2R,3S)-3-Isopropylmalate <=> 2-Isopropylmaleate + H2O (R04001, EC 4.2.1.33). Catalysed by 3-isopropylmalate/(R)-2-methylmalate dehydratase large subunit: leuC; 3-isopropylmalate/(R)-2-methylmalate dehydratase small subunit: leuD1.
Step 3: (2R,3S)-3-Isopropylmalate => 4-Methyl-2-oxopentanoate. (2R,3S)-3-Isopropylmalate + NAD+ <=> (2S)-2-Isopropyl-3-oxosuccinate + NADH + H+ (R04426, EC 1.1.1.85). Catalysed by 3-isopropylmalate dehydrogenase: leuB (FIU95_14610). Then: 4-Methyl-2-oxopentanoate + CO2 <=> (2S)-2-Isopropyl-3-oxosuccinate (R01652). Non-enzymatic.

## dTDP-L-Rha biosynthesis, Glc-1P => dTDP-L-Rha (module M00793, complete in this genome)
Step 1: D-Glucose 1-phosphate <=> dTDP-glucose. dTTP + D-Glucose 1-phosphate <=> Diphosphate + dTDP-glucose (R02328, EC 2.7.7.24). Catalysed by glucose-1-phosphate thymidylyltransferase: rmlA1 (FIU95_04245), rmlA2 (FIU95_04345).
Step 2: dTDP-glucose <=> dTDP-4-oxo-6-deoxy-D-glucose. dTDP-glucose <=> dTDP-4-oxo-6-deoxy-D-glucose + H2O (R06513, EC 4.2.1.46). Catalysed by dTDP-glucose 4,6-dehydratase: rfbB (FIU95_04260).
Step 3: dTDP-4-oxo-6-deoxy-D-glucose <=> dTDP-4-dehydro-beta-L-rhamnose (R06514, EC 5.1.3.13). Catalysed by dTDP-4-dehydrorhamnose 3,5-epimerase: rmlC (FIU95_04250).
Step 4: dTDP-4-dehydro-beta-L-rhamnose <=> dTDP-L-rhamnose. dTDP-L-rhamnose + NADP+ <=> dTDP-4-dehydro-beta-L-rhamnose + NADPH + H+ (R02777, EC 1.1.1.133). Catalysed by dTDP-4-dehydrorhamnose reductase: rfbD (FIU95_02570), rmlD1 (FIU95_04255).

## Aerobactin biosynthesis, lysine => aerobactin (module M00918, complete in this genome)
Step 1: L-Lysine <=> N6-Hydroxy-L-lysine. L-Lysine + Oxygen + NADPH + H+ <=> N6-Hydroxy-L-lysine + NADP+ + H2O (R00448, EC 1.14.13.59). Catalysed by lysine N6-hydroxylase: iucD (FIU95_16360).
Step 2: N6-Hydroxy-L-lysine <=> N6-Acetyl-N6-hydroxy-L-lysine. Acetyl-CoA + N6-Hydroxy-L-lysine <=> CoA + N6-Acetyl-N6-hydroxy-L-lysine (R03168, EC 2.3.1.102). Catalysed by acetyl CoA:N6-hydroxylysine acetyl transferase: iucB (FIU95_16370).
Step 3: N6-Acetyl-N6-hydroxy-L-lysine + Citrate <=> N2-Citryl-N6-acetyl-N6-hydroxy-L-lysine. Citrate + N6-Acetyl-N6-hydroxy-L-lysine + ATP <=> N2-Citryl-N6-acetyl-N6-hydroxy-L-lysine + AMP + Diphosphate (R10090, EC 6.3.2.38). Catalysed by N2-citryl-N6-acetyl-N6-hydroxylysine synthase: iucA (FIU95_16375).
Step 4: N2-Citryl-N6-acetyl-N6-hydroxy-L-lysine <=> Aerobactin. N2-Citryl-N6-acetyl-N6-hydroxy-L-lysine + N6-Acetyl-N6-hydroxy-L-lysine + ATP <=> Aerobactin + AMP + Diphosphate (R10091, EC 6.3.2.39). Catalysed by aerobactin synthase: iucC (FIU95_16365).

## Cysteine biosynthesis, serine => cysteine (module M00021, complete in this genome)
Step 1: L-Serine <=> O-Acetyl-L-serine. L-Serine + Acetyl-CoA <=> O-Acetyl-L-serine + CoA (R00586, EC 2.3.1.30). Catalysed by serine O-acetyltransferase: cysE1 (FIU95_01520), cysE2 (FIU95_16675).
Step 2: O-Acetyl-L-serine + Hydrogen sulfide <=> L-Cysteine. O-Acetyl-L-serine + Hydrogen sulfide <=> L-Cysteine + Acetate (R00897, EC 2.5.1.47). Catalysed by cysteine synthase: cysK (FIU95_19790).

## Riboflavin biosynthesis, plants and bacteria, GTP => riboflavin/FMN/FAD (module M00125, partly present)
Step 1: GTP <=> 2,5-Diamino-6-(5-phospho-D-ribosylamino)pyrimidin-4(3H)-one. GTP + 4 H2O <=> Formate + 2,5-Diamino-6-(5-phospho-D-ribosylamino)pyrimidin-4(3H)-one + 2 Orthophosphate (R00425, EC 3.5.4.25). Catalysed by GTP cyclohydrolase II: ribA (FIU95_17755); 3,4-dihydroxy 2-butanone 4-phosphate synthase / GTP cyclohydrolase II: ribB (FIU95_17785).
Step 2: 2,5-Diamino-6-(5-phospho-D-ribosylamino)pyrimidin-4(3H)-one <=> 5-Amino-6-(5'-phosphoribosylamino)uracil. 2,5-Diamino-6-(5-phospho-D-ribosylamino)pyrimidin-4(3H)-one + H2O <=> 5-Amino-6-(5'-phosphoribosylamino)uracil + Ammonia (R03459, EC 3.5.4.26). Catalysed by diaminohydroxyphosphoribosylaminopyrimidine deaminase / 5-amino-6-(5-phosphoribosylamino)uracil reductase: ribD (FIU95_17795).
Step 3: 5-Amino-6-(5'-phosphoribosylamino)uracil <=> 5-Amino-6-(5'-phospho-D-ribitylamino)uracil. 5-Amino-6-(5'-phospho-D-ribitylamino)uracil + NADP+ <=> 5-Amino-6-(5'-phosphoribosylamino)uracil + NADPH + H+ (R03458, EC 1.1.1.193). Catalysed by diaminohydroxyphosphoribosylaminopyrimidine deaminase / 5-amino-6-(5-phosphoribosylamino)uracil reductase: ribD.
Step 4: 5-Amino-6-(5'-phospho-D-ribitylamino)uracil <=> 5-Amino-6-(1-D-ribitylamino)uracil. Reaction R07280. No gene is listed for this step.
Step 5: New starting compound: D-Ribulose 5-phosphate <=> L-3,4-Dihydroxybutan-2-one 4-phosphate. D-Ribulose 5-phosphate <=> L-3,4-Dihydroxybutan-2-one 4-phosphate + Formate (R07281, EC 4.1.99.12). Catalysed by 3,4-dihydroxy 2-butanone 4-phosphate synthase / GTP cyclohydrolase II: ribB.
Step 6: 5-Amino-6-(1-D-ribitylamino)uracil + L-3,4-Dihydroxybutan-2-one 4-phosphate <=> 6,7-Dimethyl-8-(D-ribityl)lumazine. 5-Amino-6-(1-D-ribitylamino)uracil + L-3,4-Dihydroxybutan-2-one 4-phosphate <=> 6,7-Dimethyl-8-(D-ribityl)lumazine + 2 H2O + Orthophosphate (R04457, EC 2.5.1.78). Catalysed by 6,7-dimethyl-8-ribityllumazine synthase: ribE1 (FIU95_17780).
Step 7: 6,7-Dimethyl-8-(D-ribityl)lumazine <=> Riboflavin. 2 6,7-Dimethyl-8-(D-ribityl)lumazine <=> Riboflavin + 5-Amino-6-(1-D-ribitylamino)uracil (R00066, EC 2.5.1.9). Catalysed by riboflavin synthase: ribE2 (FIU95_17790).
Step 8: Riboflavin <=> FMN. ATP + Riboflavin <=> ADP + FMN (R00549, EC 2.7.1.26). Catalysed by riboflavin kinase / FMN adenylyltransferase: ribF (FIU95_02655).
Step 9: FMN <=> FAD. ATP + FMN <=> Diphosphate + FAD (R00161, EC 2.7.7.2). Catalysed by riboflavin kinase / FMN adenylyltransferase: ribF.

## C5 isoprenoid biosynthesis, non-mevalonate pathway (module M00096, partly present)
Step 1: D-Glyceraldehyde 3-phosphate + Pyruvate <=> 1-Deoxy-D-xylulose 5-phosphate. Pyruvate + D-Glyceraldehyde 3-phosphate <=> 1-Deoxy-D-xylulose 5-phosphate + CO2 (R05636, EC 2.2.1.7). Catalysed by 1-deoxy-D-xylulose-5-phosphate synthase: dxs (FIU95_17715).
Step 2: 1-Deoxy-D-xylulose 5-phosphate <=> 2-C-Methyl-D-erythritol 4-phosphate. 2-C-Methyl-D-erythritol 4-phosphate + NADP+ <=> 1-Deoxy-D-xylulose 5-phosphate + NADPH + H+ (R05688, EC 1.1.1.267). Catalysed by 1-deoxy-D-xylulose-5-phosphate reductoisomerase: dxr (FIU95_06345).
Step 3: 2-C-Methyl-D-erythritol 4-phosphate <=> 4-(Cytidine 5'-diphospho)-2-C-methyl-D-erythritol. 2-C-Methyl-D-erythritol 4-phosphate + CTP <=> 4-(Cytidine 5'-diphospho)-2-C-methyl-D-erythritol + Diphosphate (R05633, EC 2.7.7.60). Catalysed by 2-C-methyl-D-erythritol 4-phosphate cytidylyltransferase: ispD (FIU95_14880).
Step 4: 4-(Cytidine 5'-diphospho)-2-C-methyl-D-erythritol <=> 2-Phospho-4-(cytidine 5'-diphospho)-2-C-methyl-D-erythritol. 4-(Cytidine 5'-diphospho)-2-C-methyl-D-erythritol + ATP <=> 2-Phospho-4-(cytidine 5'-diphospho)-2-C-methyl-D-erythritol + ADP (R05634, EC 2.7.1.148). Catalysed by 4-diphosphocytidyl-2-C-methyl-D-erythritol kinase: ispE (FIU95_16010).
Step 5: 2-Phospho-4-(cytidine 5'-diphospho)-2-C-methyl-D-erythritol <=> 2-C-Methyl-D-erythritol 2,4-cyclodiphosphate. 2-Phospho-4-(cytidine 5'-diphospho)-2-C-methyl-D-erythritol <=> 2-C-Methyl-D-erythritol 2,4-cyclodiphosphate + CMP (R05637, EC 4.6.1.12). Catalysed by 2-C-methyl-D-erythritol 2,4-cyclodiphosphate synthase: ispF (FIU95_14875).
